1234 (emmaatlls/git_repository_emma): Secondary transporters
Organism: an organism or community that the file does not name
6 reactions and 3 genes.
The model file names no subsystems; reactions are grouped by the subsystem or pathway that their identifiers have in BiGG, VMH, KEGG or MetaCyc, so a group may be only a fragment of its pathway.

- Cellobiose [extracellular space] + H+ [extracellular space] → Cellobiose [cytosol] + H+ [cytosol]. CELBt2, encoded by ECPGAH_03508.
- Beta D-Galactose [extracellular space] + H+ [extracellular space] → Beta D-Galactose [cytosol] + H+ [cytosol]. GALt2_3, encoded by ECPGAH_03508.
- Alpha D-glucose [extracellular space] + H+ [extracellular space] → Alpha D-glucose [cytosol] + H+ [cytosol]. GLCAt2, encoded by ECPGAH_03508.
- H+ [extracellular space] + L-Malate [cytosol] → H+ [cytosol] + L-Malate [extracellular space]. MALt3r, encoded by ECPGAH_01507.
- H+ [extracellular space] + D-Sorbitol [extracellular space] → H+ [cytosol] + D-Sorbitol [cytosol]. D sorbitol transport in via proton symport, encoded by ECPGAH_03508. MetaNetX MNXR104291.
- Sodium [extracellular space] + Phosphate [extracellular space] → Sodium [cytosol] + Phosphate [cytosol]. Major Facilitator(MFS) TCDB:2.A.1.14.6, encoded by ECPGAH_01144. MetaNetX MNXR102849.